Butanoate metabolism in Lactobacillus acidipiscis ACA DC 1533
Subsystem of EMBL GEMs Lactobacillus acidipiscis ACA DC 1533, a genome-scale metabolic model of Lactobacillus acidipiscis ACA DC 1533. It holds 6 reactions and 3 genes.
The model file names no subsystems; reactions are grouped by the subsystem or pathway that their identifiers have in BiGG, VMH, KEGG or MetaCyc, so a group may be only a fragment of its pathway.

1. R R  butanediol dehydrogenase, EC 1.1.1.4
   NAD+ + R R 2 3 Butanediol <-> H+ + NADH + R Acetoin  (cytosol)
   Genes: BQ5903_RS00325

2. Acetoin dehydrogenase, EC 1.1.1.303
   NAD+ + R Acetoin -> H+ + NADH + Diacetyl  (cytosol)
   Genes: BQ5903_RS01530

3. Acetoin dehydrogenase
   NADP+ + R Acetoin -> H+ + NADPH + Diacetyl  (cytosol)
   Genes: BQ5903_RS01530

4. Butyrate kinase, EC 2.7.2.7
   ATP + Butyrate (n-C4:0) -> ADP + Butanoyl phosphate  (cytosol)

5. Phosphate butyryltransferase, EC 2.3.1.19
   Butanoyl-CoA + Phosphate <-> CoA + Butanoyl phosphate  (cytosol)
   Genes: pta

6. HCO3 equilibration reaction, EC 4.2.1.1
   CO2 + H2O <-> H+ + Bicarbonate  (cytosol)
   Genes: none (spontaneous)

Genes: BQ5903_RS01530, BQ5903_RS00325, pta